Glycerolipid metabolism in Corynebacterium diphtheriae (strain HC03)
Subsystem of Path2Models BMID000000141358, a genome-scale metabolic model of Corynebacterium diphtheriae (strain HC03). It holds 7 reactions and 7 genes.
The model assigns no subsystems; reactions are grouped by the KEGG pathway of their KEGG reaction, so a group may be only a fragment of its pathway. Arrows are two-way because the pipeline did not curate directions.

reaction | equation | compartment | EC | gene rule | PMID
ATP:(R)-glycerate 3-phosphotransferase | H(+) + 3-phospho-D-glycerate + ADP ⇌ D-glycerate + ATP | intracellular | 2.7.1.31 | CDHC03_1461 or MetaCyc_GH8A_1498_MONOMER | -
acyl-CoA:1-acyl-sn-glycerol-3-phosphate 2-O-acyltransferase | a 1,2-diacylglycerol-3-phosphate + CoA ⇌ 1-acyl-sn-glycerol 3-phosphate + acyl-CoA | intracellular | 2.3.1.51 | CDHC03_1530 or MetaCyc_GH8A_1567_MONOMER | -
acyl-CoA:sn-glycerol-3-phosphate 1-O-acyltransferase | CoA + 1-acyl-sn-glycerol 3-phosphate ⇌ acyl-CoA + sn-glycerol 3-phosphate(2-) | intracellular | 2.3.1.15 | - | -
ATP:glycerol 3-phosphotransferase | H(+) + sn-glycerol 3-phosphate(2-) + ADP ⇌ ATP + alditol | intracellular | 2.7.1.30 | CDHC03_2117 or MetaCyc_GH8A_2176_MONOMER | -
glycerol:NAD+ 2-oxidoreductase | H(+) + NADH(2-) + glycerone ⇌ NAD(+) + alditol | intracellular | 1.1.1.1, 1.1.1.14, 1.1.1.287, 1.1.1.6, 1.1.99.22 | CDHC03_1775 | -
glycerol:NADP+ 2-oxidoreductase (glycerone-forming) | H(+) + glycerone + NADPH ⇌ NADP(+) + alditol | intracellular | 1.1.1.-, 1.1.1.156 | CDHC03_1775 | -
sn-glycerol-3-phosphate phosphohydrolase | H2O + sn-glycerol 3-phosphate(2-) ⇌ alditol + phosphate | intracellular | 3.1.3.21 | CDHC03_2117 | -

Genes: CDHC03_1461, MetaCyc_GH8A_1498_MONOMER, CDHC03_1530, MetaCyc_GH8A_1567_MONOMER, CDHC03_2117, MetaCyc_GH8A_2176_MONOMER, CDHC03_1775